One subsystem of AGORA2 Haemophilus influenzae NT127, a genome-scale metabolic model of Haemophilus influenzae NT127, version 2.01: 10 reactions and 9 genes.
Reactions are grouped by the subsystem they have in other AGORA2 strains.

- 4-Phospho-D-erythronate + Nicotinamide adenine dinucleotide <-> proton + Nicotinamide adenine dinucleotide - reduced + 2-Oxo-3-hydroxy-4-phosphobutanoate in the cytoplasm. Erythronate 4-phosphate (4per) dehydrogenase (EC 1.1.1.290), encoded by 656913.3.716_4.peg. MetaNetX MNXR4160.
- L-glutamate + 2-Oxo-3-hydroxy-4-phosphobutanoate <-> 2-Oxoglutarate + O-Phospho-4-hydroxy-L-threonine in the cytoplasm. O-Phospho-4-hydroxy-L-threonine:2-oxoglutarate aminotransferase (EC 2.6.1.52), encoded by 656913.3.541.peg. MetaNetX MNXR32039.
- Water + O-Phospho-4-hydroxy-L-threonine -> 4-Hydroxy-L-threonine + hydrogenphosphate in the cytoplasm. 4-Hydroxy-L-threonine synthase (EC 4.2.3.1), encoded by HIAG_RS06880. MetaNetX MNXR239.
- Glyceraldehyde 3-phosphate + L-glutamine + D-ribulose 5-phosphate(2-) -> L-glutamate + 3 Water + proton + hydrogenphosphate + Pyridoxal 5-phosphate in the cytoplasm. Pyridoxine biosynthesis glutamine amidotransferase (EC 2.4.2.-), encoded by HIAG_RS03720 or HIAG_RS03715. MetaNetX MNXR79873.
- ATP + Pyridoxamine -> ADP + proton + Pyridoxamine 5-phosphate in the cytoplasm. Pyridoxamine Kinase (EC 2.7.1.35), encoded by HIAG_RS05245. Rhea 25107; KEGG R02493; MetaNetX MNXR103357.
- Water + O2 + Pyridoxamine 5-phosphate -> Hydrogen peroxide + Ammonium + Pyridoxal 5-phosphate in the cytoplasm. Pyridoxamine 5-Phosphate Oxidase (EC 1.4.3.5), encoded by HIAG_RS08350. MetaNetX MNXR84084.
- ATP + Pyridoxal -> ADP + proton + Pyridoxal 5-phosphate in the cytoplasm. Pyridoxal Kinase (EC 2.7.1.35), encoded by 656913.3.781_11.peg. Rhea 10227; KEGG R00174; MetaNetX MNXR103361.
- ATP + Pyridoxine -> ADP + proton + Pyridoxine 5-phosphate in the cytoplasm. Pyridoxine Kinase (EC 2.7.1.35), encoded by HIAG_RS05245. Rhea 25111; KEGG R01909; MetaNetX MNXR103362.
- O2 + Pyridoxine 5-phosphate -> Hydrogen peroxide + Pyridoxal 5-phosphate in the cytoplasm. Pyridoxine 5-Phosphate Oxidase (EC 1.4.3.5), encoded by 656913.3.127.peg. MetaNetX MNXR4138.
- Nicotinamide adenine dinucleotide + Pyridoxine 5-phosphate -> proton + Nicotinamide adenine dinucleotide - reduced + Pyridoxal 5-phosphate in the cytoplasm. pyridoxine 5-phosphate oxidase (anaerboic (EC 1.4.3.5), no gene assigned.

Genes: HIAG_RS06880, 656913.3.541.peg, 656913.3.127.peg, 656913.3.716_4.peg, HIAG_RS03720, HIAG_RS03715, HIAG_RS08350, HIAG_RS05245, 656913.3.781_11.peg

Subsystem: Vitamin B6 metabolism